# Cardiolipin Biosynthesis CL(20:4(5Z,8Z,11Z,14Z)/18:2(9Z,12Z)/20:4(5Z,8Z,11Z,14Z)/18:2(9Z,11Z)) (SMP0324996)

Organism: Mus musculus
Category: Metabolite Pathway / Metabolic

## Description
Cardiolipin (CL) is an important component of the inner mitochondrial membrane where it constitutes about 20% of the total lipid composition. It is essential for the optimal function of numerous enzymes that are involved in mitochondrial energy metabolism (Wikipedia). Cardiolipin biosynthesis occurs mainly in the mitochondria, but there also exists an alternative synthesis route for CDP-diacylglycerol that takes place in the endoplasmic reticulum. This second route may supplement this pathway. All membrane-localized enzymes are coloured dark green in the image. First, dihydroxyacetone phosphate (or glycerone phosphate) from glycolysis is used by the cytosolic enzyme glycerol-3-phosphate dehydrogenase [NAD(+)] to synthesize sn-glycerol 3-phosphate. Second, the mitochondrial outer membrane enzyme glycerol-3-phosphate acyltransferase esterifies an acyl-group to the sn-1 position of sn-glycerol 3-phosphate to form 1-acyl-sn-glycerol 3-phosphate (lysophosphatidic acid or LPA). Third, the enzyme 1-acyl-sn-glycerol-3-phosphate acyltransferase converts LPA into phosphatidic acid (PA or 1,2-diacyl-sn-glycerol 3-phosphate) by esterifying an acyl-group to the sn-2 position of the glycerol backbone. PA is then transferred to the inner mitochondrial membrane to continue cardiolipin synthesis. Fourth, magnesium-dependent phosphatidate cytidylyltransferase catalyzes the conversion of PA into CDP-diacylglycerol. Fifth, CDP-diacylglycerol--glycerol-3-phosphate 3-phosphatidyltransferase synthesizes phosphatidylglycerophosphate (PGP). Sixth, phosphatidylglycerophosphatase and protein-tyrosine phosphatase dephosphorylates PGP to form phosphatidylglycerol (PG). Last, cardiolipin synthase catalyzes the synthesis of cardiolipin by transferring a phosphatidyl group from a second CDP-diacylglycerol to PG. It requires a divalent metal cation cofactor.

## References
PMID 3027100, PMID 3755721, PMID 3015943, PMID 1721057, PMID 16682971, PMID 16141072